One subsystem of Mergem of iBsu1103v2 translated to bigg (mergem v1.1.0) (felipeg210303/Bacillus_GEMs_Paper), a genome-scale metabolic model of an organism or community that the file does not name: 5 reactions and 2 genes.
The model file names no subsystems; reactions are grouped by the subsystem or pathway that their identifiers have in BiGG, VMH, KEGG or MetaCyc, so a group may be only a fragment of its pathway.

1. (3R)-3-Hydroxyoctanoyl-[acyl-carrier-protein]NADP+ oxidoreductase, EC 1.1.1.100
   NADP_C21H26N7O17P3 + (R)-3-Hydroxyoctanoyl-[acyl-carrier protein] <-> NADPH_C21H27N7O17P3 + H+_H + 3-oxooctanoyl-acp_C19H33N2O9PRS  (cytosol)
   Genes: peg.1593

2. (3R)-3-Hydroxydodecanoyl-[acyl-carrier-protein]NADP+ oxidoreductase, EC 1.1.1.100
   NADP_C21H26N7O17P3 + D-3-Hydroxydodecanoyl-[acp]_C23H43N2O9PRS <-> NADPH_C21H27N7O17P3 + H+_H + 3-oxododecanoyl-acp_C23H41N2O9PRS  (cytosol)
   Genes: peg.1593

3. (3R)-3-Hydroxyhexanoyl-[acyl-carrier-protein]NADP+ oxidoreductase, EC 1.1.1.100
   NADP_C21H26N7O17P3 + D-3-Hydroxyhexanoyl-[acp]_C17H31N2O9PRS <-> NADPH_C21H27N7O17P3 + H+_H + 3-Oxohexanoyl-[acp]_C17H29N2O9PRS  (cytosol)
   Genes: peg.1593

4. (3R)-3-Hydroxybutanoyl-[acyl-carrier-protein] hydro-lyase, EC 2.3.1.85
   (R)-3-Hydroxydecanoyl-[acyl-carrier protein] <-> H2O_H2O + (2E)-Decenoyl-[acp]_C21H37N2O8PRS  (cytosol)
   Genes: peg.3644

5. (3R)-3-Hydroxybutanoyl-[acyl-carrier-protein] hydro-lyase, EC 4.2.1.58
   (R)-3-Hydroxybutanoyl-[acyl-carrier protein] <-> H2O_H2O + But-2-enoyl-[acyl-carrier protein]  (cytosol)
   Genes: peg.3644

Genes: peg.1593, peg.3644

Subsystem: Fatty acid biosynthesis, mitochondria